Model Exported from COBRA Toolbox (emilpaulitz/PCM): MetaCyc:trans-zeatin biosynthesis
Organism: an organism or community that the file does not name
3 reactions and 1 gene.

reaction | equation | compartment | EC | gene rule | PMID
R04038: 2-isopentenyl-diphosphate:AMP delta2-isopentenyltransferase | Adenosine 5-monophosphate + 2 H+, proton + Dimethylallyl_diphosphate → Diphosphate, Pyrophosphate + N6-Prenyladenosine 5'-phosphate | chloroplast | 2.5.1.27 | - | -
R08052: dimethylallyl-diphosphate:ADP dimethylallyltransferase | Adenosine 5-diphosphate + 3 H+, proton + Dimethylallyl_diphosphate → Diphosphate, Pyrophosphate + N6-Prenyladenosine 5'-diphosphate | chloroplast | 2.5.1.112 | ATBay_0_1G33310 | -
R08051: dimethylallyl-diphosphate:ATP dimethylallyltransferase | Adenosine 5-triphosphate + 4 H+, proton + Dimethylallyl_diphosphate → Diphosphate, Pyrophosphate + N6-Prenyladenosine 5'-triphosphate | chloroplast | 2.5.1.112 | ATBay_0_1G33310 | -